One subsystem of BiGGr 562_29139, a genome-scale metabolic model of Escherichia coli (genome 562.29139): 208 reactions and 176 genes.
The model file names no subsystems; reactions are grouped by the subsystem or pathway that their identifiers have in BiGG, VMH, KEGG or MetaCyc, so a group may be only a fragment of its pathway.

- alpha-D-ribose 1-phosphate(2-) ⇌ D-ribofuranose 5-phosphate(2-) in the cytosol. phosphopentomutase (EC 5.4.2, 5.4.2.2, 5.4.2.7), encoded by MJBMFKBN_00037.
- H2O + D-ribofuranose 5-phosphate(2-) → phosphate + D-ribofuranose in the cytosol. ribose 5-phosphate phosphatase, encoded by MJBMFKBN_04099 or MJBMFKBN_02011 or MJBMFKBN_04253 or MJBMFKBN_02396 or MJBMFKBN_00876.
- ATP(4-) + D-ribofuranose → ADP(3-) + hydron + D-ribofuranose 5-phosphate(2-) in the cytosol. ribokinase (EC 2.7.1.15), encoded by MJBMFKBN_00822.
- ADP(3-) + propanoyl phosphate(2-) ⇌ ATP(4-) + propionate in the cytosol. Propionate kinase (EC 2.7.2.15), encoded by MJBMFKBN_01464.
- ATP(4-) + D-xylulose → ADP(3-) + hydron + D-xylulose 5-phosphate(2-) in the cytosol. xylulokinase (EC 2.7.1.17), encoded by MJBMFKBN_04813 or MJBMFKBN_01015.
- ATP(4-) + alpha-D-galactose ⇌ ADP(3-) + alpha-D-galactose 1-phosphate(2-) + hydron in the cytosol. galactokinase (EC 2.7.1.6), encoded by MJBMFKBN_04163.
- alpha-D-galactose 1-phosphate(2-) + UDP-alpha-D-glucose(2-) ⇌ D-glucopyranose 1-phosphate(2-) + UDP-alpha-D-galactose(2-) in the cytosol. UDPglucose--hexose-1-phosphate uridylyltransferase (EC 2.7.7.12), encoded by MJBMFKBN_04162.
- D-glucopyranose 1-phosphate(2-) ⇌ D-glucopyranose 6-phosphate(2-) in the cytosol. phosphoglucomutase (EC 5.4.2.2, 5.4.2.5, 5.4.2.8), encoded by MJBMFKBN_02011 or MJBMFKBN_04229 or MJBMFKBN_03334.
- D-glucopyranose 6-phosphate(2-) + UDP-alpha-D-glucose(2-) → hydron + alpha,alpha-trehalose 6-phosphate(2-) + UDP(3-) in the cytosol. alpha,alpha-trehalose-phosphate synthase (UDP-forming) (EC 2.4.1.15), encoded by MJBMFKBN_02874.
- hydron + (S)-lactaldehyde + NADH(2-) ⇌ (S)-propane-1,2-diol + NAD(1-) in the cytosol. lacaldehyde reductase (S-propane-1,2-diol forming) (EC 1.1.1.77), encoded by MJBMFKBN_01901.
- butanal + H2O + NAD(1-) → butyrate + 2 hydron + NADH(2-) in the cytosol. aldehyde dehydrogenase (butanal, NAD), no gene assigned.
- acetyl-CoA(4-) + butyrate → acetate + butyryl-CoA(4-) in the cytosol. Acetyl-CoA:butyrate-CoA transferase (EC 2.8.3.8), encoded by MJBMFKBN_02465 and MJBMFKBN_02466.
- D-glyceraldehyde + hydron + NADH(2-) ⇌ glycerol + NAD(1-) in the cytosol. alcohol dehydrogenase (glycerol) (EC 1.1.1.21, 1.1.1.72), encoded by MJBMFKBN_03240 or MJBMFKBN_03475.
- ATP(4-) + glycerol → ADP(3-) + sn-glycerol 3-phosphate(2-) + hydron in the cytosol. glycerol kinase (EC 2.7.1.30), encoded by MJBMFKBN_00633.
- sn-glycerol 3-phosphate(2-) + H2O → glycerol + phosphate in the cytosol. glycerol-3-phosphatase (EC 3.1.3.2, 3.1.3.21), encoded by MJBMFKBN_04099 or MJBMFKBN_04253.
- glycerol + NAD(1-) → dihydroxyacetone + hydron + NADH(2-) in the cytosol. Glycerol dehydrogenase (EC 1.1.1.6), encoded by MJBMFKBN_00612.
- dihydroxyacetone + phosphonatoenolpyruvate → glycerone phosphate(2-) + pyruvate in the cytosol. Dihydroxyacetone phosphotransferase (EC 2.7.1.121), encoded by MJBMFKBN_03555 and MJBMFKBN_03557 and MJBMFKBN_02277 and MJBMFKBN_02278 and MJBMFKBN_03556.
- L-rhamnulose 1-phosphate(2-) ⇌ glycerone phosphate(2-) + (S)-lactaldehyde in the cytosol. Rhamnulose-1-phosphate aldolase (EC 4.1.2.19), encoded by MJBMFKBN_00656.
- D-tagatofuranose 1,6-bisphosphate(4-) ⇌ glycerone phosphate(2-) + glyceraldehyde 3-phosphate(2-) in the cytosol. Tagatose-bisphosphate aldolase (EC 4.1.2.40), encoded by (MJBMFKBN_01452 and MJBMFKBN_01445) or (MJBMFKBN_02593 and MJBMFKBN_02592).
- sn-glycerol 3-phosphate(2-) + NADP(3-) ⇌ glycerone phosphate(2-) + hydron + NADPH(4-) in the cytosol. glycerol-3-phosphate dehydrogenase (NADP) (EC 1.1.1.94), encoded by MJBMFKBN_00971.
- L-fuculose 1-phosphate(2-) ⇌ glycerone phosphate(2-) + (S)-lactaldehyde in the cytosol. L-fuculose 1-phosphate aldolase (EC 4.1.2.17), encoded by MJBMFKBN_01961 or MJBMFKBN_01900.
- glycerone phosphate(2-) + H2O → dihydroxyacetone + phosphate in the cytosol. alkaline phosphatase (EC 3.1.3, 3.1.3.1, 3.1.3.2), encoded by MJBMFKBN_02011.
- H2O + (S)-lactaldehyde + NAD(1-) → 2 hydron + (S)-lactate + NADH(2-) in the cytosol. lactaldehyde dehydrogenase (EC 1.2.1.22), encoded by MJBMFKBN_03289.
- NAD(1-) + D-glucitol 6-phosphate(2-) ⇌ beta-D-fructofuranose 6-phosphate(2-) + hydron + NADH(2-) in the cytosol. sorbitol-6-phosphate dehydrogenase (EC 1.1.1.140), encoded by MJBMFKBN_01995.
- alpha-D-mannose 6-phosphate(2-) ⇌ beta-D-fructofuranose 6-phosphate(2-) in the cytosol. mannose-6-phosphate isomerase (EC 5.3.1.8), encoded by MJBMFKBN_03157.
- D-mannitol 1-phosphate(2-) + NAD(1-) ⇌ beta-D-fructofuranose 6-phosphate(2-) + hydron + NADH(2-) in the cytosol. mannitol-1-phosphate 5-dehydrogenase (EC 1.1.1.17), encoded by MJBMFKBN_00982.
- beta-D-fructofuranose 6-phosphate(2-) + H2O → beta-D-fructofuranose + phosphate in the cytosol. D-fructose 6-phosphate phosphatase, encoded by MJBMFKBN_04099 or MJBMFKBN_00876 or MJBMFKBN_02011 or MJBMFKBN_02396 or MJBMFKBN_00750.
- D-glucopyranose ⇌ beta-D-fructofuranose in the cytosol. xylose isomerase (EC 5.3.1.5), encoded by MJBMFKBN_01014.
- ATP(4-) + beta-D-fructofuranose → ADP(3-) + beta-D-fructofuranose 6-phosphate(2-) + hydron in the cytosol. hexokinase (D-fructose:ATP) (EC 2.7.1.1, 2.7.1.4), encoded by MJBMFKBN_04510.
- D-psicose 6-phosphate(2-) ⇌ beta-D-fructofuranose 6-phosphate(2-) in the cytosol. Allulose 6-phosphate epimerase (EC 5.1.3, 5.1.3.-), encoded by MJBMFKBN_00440.
- galactitol 1-phosphate(2-) + NAD(1-) ⇌ hydron + NADH(2-) + D-tagatopyranose 1-phosphate(2-) in the cytosol. Galactitol-1-phosphate dehydrogenase (EC 1.1.1.251, 1.1.1.), encoded by MJBMFKBN_02598.
- D-mannonate + NAD(1-) ⇌ D-fructofuranuronate + hydron + NADH(2-) in the cytosol. Mannonate oxidoreductase (EC 1.1.1.57), encoded by MJBMFKBN_01576 and MJBMFKBN_03193.
- D-glucopyranuronate ⇌ D-fructofuranuronate in the cytosol. glucuronate isomerase (D-glucuronate) (EC 5.3.1.12), encoded by MJBMFKBN_01488.
- D-altronate + NAD(1-) ⇌ hydron + NADH(2-) + D-tagaturonate in the cytosol. tagaturonate reductase (EC 1.1.1.58), encoded by MJBMFKBN_03212.
- 2-dehydro-L-idonate + hydron + NADH(2-) → L-idonate + NAD(1-) in the cytosol. 2-dehydro-L-gulonate reductase (NADH), encoded by MJBMFKBN_01028.
- 5-dehydro-D-gluconate + hydron + NADH(2-) ⇌ L-idonate + NAD(1-) in the cytosol. L-idonate 5-dehydrogenase (EC 1.1.1.264, 1.1.1.366), encoded by GAP.
- NAD(1-) + (-)-ureidoglycolate → hydron + NADH(2-) + oxalurate in the cytosol. ureidoglycolate dehydrogenase (EC 1.1.1.154, 1.1.1.350), encoded by MJBMFKBN_04389.
- 2,5-didehydro-D-gluconate + hydron + NADPH(4-) → 5-dehydro-D-gluconate + NADP(3-) in the cytosol. 2,5-diketo-D-gluconate reductase (NADPH) (EC 1.1.1, 1.1.1.215), encoded by MJBMFKBN_01028.
- D-gluconate + NAD(1-) ⇌ 5-dehydro-D-gluconate + hydron + NADH(2-) in the cytosol. 5-keto-D-gluconate 5-reductase, encoded by MJBMFKBN_01825.
- 5-dehydro-D-gluconate + hydron + NADPH(4-) → L-idonate + NADP(3-) in the cytosol. L-indonate 5-dehydrogenase (NADP) (EC 1.1.1.264), encoded by GAP.
- acetaldehyde + H2O + NADP(3-) → acetate + 2 hydron + NADPH(4-) in the cytosol. aldehyde dehydrogenase (acetaldehyde, NADP) (EC 1.2.1.-, 1.2.1.4, 1.2.1.5), encoded by MJBMFKBN_00991 or MJBMFKBN_01582 or MJBMFKBN_01588 or MJBMFKBN_04409 or MJBMFKBN_00246.
- 2-dehydro-L-idonate + hydron + NADPH(4-) → L-idonate + NADP(3-) in the cytosol. 2-dehydro-L-gulonate reductase (NADPH), encoded by MJBMFKBN_01028.
- H2O + NADP(3-) + propanal → 2 hydron + NADPH(4-) + propionate in the cytosol. aldehyde dehydrogenase (propanal, NADP), encoded by MJBMFKBN_00991 or MJBMFKBN_00246 or MJBMFKBN_01582.
- hydron + 3-hydroxypyruvate + NADPH(4-) → D-glycerate + NADP(3-) in the cytosol. Hydroxypyruvate reductase (NADPH) (EC 1.1.1, 1.1.1.79, 1.1.1.81), encoded by MJBMFKBN_03762 or MJBMFKBN_01028.
- 3-hydroxypropanal + hydron + NADPH(4-) ⇌ propane-1,3-diol + NADP(3-) in the cytosol. 1,3-propanediol dehydrogenase, encoded by MJBMFKBN_01582.
- NADP(3-) + propionyl-CoA(4-) ⇌ hydron + NADPH(4-) + acryloyl-CoA(4-) in the cytosol. acrylyl-CoA reductase (EC 1.3.1.-, 1.3.1.84), encoded by MJBMFKBN_01342.
- 3-dehydro-L-gulonate 6-phosphate + hydron → CO2 + L-xylulose 5-phosphate(2-) in the cytosol. 3-keto-L-gulonate 6-phosphate decarboxylase (EC 4.1.1.85), encoded by MJBMFKBN_00317 or MJBMFKBN_00997.
- L-xylulose 5-phosphate(2-) → L-ribulose 5-phosphate(2-) in the cytosol. L-xylulose 5-phosphate 3-epimerase (EC 5.-.-.-, 5.1.3.22), encoded by MJBMFKBN_00316 or MJBMFKBN_00996.
- L-ribulose 5-phosphate(2-) ⇌ D-xylulose 5-phosphate(2-) in the cytosol. L-ribulose-phosphate 4-epimerase (EC 5.1.3.4), encoded by MJBMFKBN_04815 or MJBMFKBN_00315 or MJBMFKBN_00995.
- 2,3-diketogulonate + hydron + NADH(2-) → 3-dehydro-L-gulonate + NAD(1-) in the cytosol. 2,3 dioxo-L-gulonate reductase (EC 1.1.1.130), encoded by MJBMFKBN_01004.
- 3-dehydro-L-gulonate + ATP(4-) → 3-dehydro-L-gulonate 6-phosphate + ADP(3-) + hydron in the cytosol. 3-keto-L-gulonate kinase (EC 2.7.1.53), encoded by MJBMFKBN_00998.
- 2,5-didehydro-D-gluconate + hydron + NADPH(4-) → 2-dehydro-L-idonate + NADP(3-) in the cytosol. 2,5-diketo-D-gluconate reductase, encoded by MJBMFKBN_01581 or MJBMFKBN_04658.
- 2-dehydro-L-idonate + hydron + NADH(2-) → D-gluconate + NAD(1-) in the cytosol. 2-Dehydro-L-gulonate reductase to gluconate (NADH), encoded by MJBMFKBN_01028.
- L-galactonate + NAD(1-) → hydron + NADH(2-) + D-tagaturonate in the cytosol. L-galactonate oxidoreductase (EC 1.1.1.), encoded by MJBMFKBN_01575 and MJBMFKBN_04209.
- 3-(3-hydroxyphenyl)propanoate + hydron + NADH(2-) + dioxygen → 3-(2,3-dihydroxyphenyl)propanoate + H2O + NAD(1-) in the cytosol. 3-(3-hydroxy-phenyl)propionate hydroxylase (EC 1.14.13.127), encoded by MJBMFKBN_04547.
- 3-(2,3-dihydroxyphenyl)propanoate + dioxygen → hydron + 2-hydroxy-6-oxonona-2,4-dienedioate in the cytosol. 2,3-dihydroxypheylpropionate 1,2-dioxygenase (EC 1.13.11.16), encoded by MJBMFKBN_04546.
- hydron + 3-hydroxypyruvate + NADH(2-) → D-glycerate + NAD(1-) in the cytosol. Hydroxypyruvate reductase (NADH) (EC 1.1.1.26, 1.1.1.29, 1.1.1.81), encoded by MJBMFKBN_03762 or MJBMFKBN_01028.
- Cholate c + NAD(1-) → 3alpha,12alpha-dihydroxy-7-oxo-5beta-cholanate + hydron + NADH(2-) in the cytosol. 7-?-hydroxysteroid dehydrogenase, encoded by MJBMFKBN_03149.
- trans-3-coumarate + hydron + NADH(2-) + dioxygen → trans-caffeate + H2O + NAD(1-) in the cytosol. 3-hydroxycinnamate hydroxylase (EC 1.14.13.127), encoded by MJBMFKBN_04547.
- trans-caffeate + dioxygen → hydron + 2-hydroxy-6-oxonona-2,4,7-trienedioate in the cytosol. 2,3-dihydroxycinnamate 1,2-dioxygenase (EC 1.13.11.16), encoded by MJBMFKBN_04546.
- hydron + (R)-lactaldehyde + NADPH(4-) → (R)-propane-1,2-diol + NADP(3-) in the cytosol. Propane-1,2-diol:NADP+ 1-oxidoreductase (EC 1.1.1), encoded by MJBMFKBN_04563.
- gamma-glutamyl-gamma-aminobutyraldehyde + H2O + NADP(3-) ⇌ 4-(L-gamma-glutamylamino)butanoate + 2 hydron + NADPH(4-) in the cytosol. gamma-glutamyl-gamma aminobutyric acid dehydrogenase (EC 1.2.1.-), encoded by GAP.
- 4-(L-gamma-glutamylamino)butanoate + H2O → gamma-aminobutyric acid + L-glutamate(1-) in the cytosol. gamma-glutamyl-gamma-aminobutyric acid hydrolase (EC 3.5.1.94), encoded by GAP.
- ATP(4-) + L-glutamate(1-) + 1,4-butanediammonium → ADP(3-) + gamma-L-glutamylputrescinium(1+) + hydron + phosphate in the cytosol. gamma glutamyl putrescine synthase (EC 6.3.1.11), encoded by GAP.
- gamma-L-glutamylputrescinium(1+) + H2O + dioxygen → gamma-glutamyl-gamma-aminobutyraldehyde + hydrogen peroxide + ammonium in the cytosol. gamma glutamyl putrescine oxidase, encoded by GAP.
- 2,5-didehydro-D-gluconate + hydron + NADH(2-) → 5-dehydro-D-gluconate + NAD(1-) in the cytosol. 2,5-diketo-D-gluconate reductase (NADH), encoded by MJBMFKBN_01028.
- 5-dehydro-D-gluconate + hydron + NADPH(4-) → D-gluconate + NADP(3-) in the cytosol. 5-dehydro-D-gluconate reductase (EC 1.1.1, 1.1.1.69), encoded by GAP.
- 2-oxepin-2(3H)-ylideneacetyl-CoA(4-) + 2 H2O + NADP(3-) → 3-oxo-5,6-dehydrosuberyl-CoA(5-) + 2 hydron + NADPH(4-) in the cytosol. oxepin-CoA hydrolase/ 3-oxo-5,6-dehydrosuberyl-CoA semialdehyde dehydrogenase (NADP+), encoded by GAP.
- 3-oxo-5,6-dehydrosuberyl-CoA(5-) + coenzyme A(4-) → 2,3-didehydroadipoyl-CoA(5-) + acetyl-CoA(4-) in the cytosol. 3-oxo-5,6-dehydrosuberyl-CoA thiolase (EC 2.3.1.223), encoded by GAP.
- 2,3-didehydroadipoyl-CoA(5-) + H2O ⇌ (3S)-hydroxyadipyl-CoA(5-) in the cytosol. 2,3-dehydroadipyl-CoA hydratase (EC 4.2.1.17), encoded by GAP.
- (3S)-hydroxyadipyl-CoA(5-) + NAD(1-) ⇌ hydron + NADH(2-) + 3-oxoadipyl-CoA(5-) in the cytosol. 3-hydroxyadipyl-CoA dehydrogenase (NAD+) (EC 1.1.1.157, 1.1.1.35), encoded by GAP.
- hydron + oxalyl-CoA(5-) → CO2 + formyl-CoA(4-) in the cytosol. Oxalyl-CoA decarboxylase (EC 4.1.1.8), encoded by MJBMFKBN_02318.
- formyl-CoA(4-) + oxalate(2-) ⇌ formate + oxalyl-CoA(5-) in the cytosol. Formyl-CoA Transferase (EC 2.8.3.16), encoded by MJBMFKBN_02317.
- 2-dehydro-L-idonate + hydron + NADPH(4-) → D-gluconate + NADP(3-) in the cytosol. 2-Dehydro-L-gulonate reductase to gluconate (NADPH), encoded by MJBMFKBN_01028.
- hydron + (S)-lactaldehyde + NADPH(4-) → (S)-propane-1,2-diol + NADP(3-) in the cytosol. lacaldehyde reductase (S-propane-1,2-diol forming), encoded by MJBMFKBN_04563.
- trans-cinnamate + hydron + NADH(2-) + dioxygen → (E)-3-[(5S,6R)-5,6-dihydroxycyclohexa-1,3-dienyl]acrylate + NAD(1-) in the cytosol. Cinnamate dioxygenase (EC 1.14.12.19), encoded by GAP.
- (E)-3-[(5S,6R)-5,6-dihydroxycyclohexa-1,3-dienyl]acrylate + NAD(1-) → trans-caffeate + hydron + NADH(2-) in the cytosol. 2,3-dihydroxycinnamate dehydrogenase (EC 1.3.1.87), encoded by GAP.
- hydron + NADH(2-) + dioxygen + 3-phenylpropionate → 3-(cis-5,6-dihydroxycyclohexa-1,3-dienyl)propanoate + NAD(1-) in the cytosol. Phenylpropanoate Dioxygenase (EC 1.14.12.19), encoded by GAP.
- 3-(cis-5,6-dihydroxycyclohexa-1,3-dienyl)propanoate + NAD(1-) → 3-(2,3-dihydroxyphenyl)propanoate + hydron + NADH(2-) in the cytosol. 2,3-dihydroxyphenylpropionate dehydrogenase (EC 1.3.1.87), encoded by GAP.
- hydron + (S)-methylmalonyl-CoA(5-) → CO2 + propionyl-CoA(4-) in the cytosol. Methylmalonyl-CoA decarboxylase (EC 4.1.1.41, 4.1.1.9), encoded by GAP.
- phosphate + propionyl-CoA(4-) → coenzyme A(4-) + propanoyl phosphate(2-) in the cytosol. Phosphate acetyltransferase (EC 2.3.1.222, 2.3.1.8), encoded by MJBMFKBN_02392.
- ATP(4-) + coenzyme A(4-) + propionate → ADP(3-) + phosphate + propionyl-CoA(4-) in the cytosol. acetate-CoA ligase (ADP-forming) (EC 6.2.1.13), encoded by MJBMFKBN_00463 or MJBMFKBN_04555.
- H2O + oxaloacetate(2-) + propionyl-CoA(4-) → 2-methylcitrate(3-) + coenzyme A(4-) + hydron in the cytosol. 2-methylcitrate synthase (EC 2.3.3.5), encoded by MJBMFKBN_04557.
- 2-methylcitrate(3-) → (Z)-but-2-ene-1,2,3-tricarboxylate + H2O in the cytosol. 2-methylcitrate dehydratase (EC 4.2.1.79), encoded by MJBMFKBN_04556.
- (Z)-but-2-ene-1,2,3-tricarboxylate + H2O ⇌ (2S,3R)-3-hydroxybutane-1,2,3-tricarboxylate in the cytosol. 2-methylisocitrate dehydratase (EC 4.2.1.99), encoded by MJBMFKBN_04752.
- (2S,3R)-3-hydroxybutane-1,2,3-tricarboxylate ⇌ pyruvate + succinate(2-) in the cytosol. methylisocitrate lyase (EC 4.1.3.30), encoded by MJBMFKBN_04558.
- 6-phosphonato-2-dehydro-3-deoxy-D-galactate(3-) ⇌ glyceraldehyde 3-phosphate(2-) + pyruvate in the cytosol. 2-dehydro-3-deoxy-6-phosphogalactonate aldolase (EC 4.1.2.21, 4.1.2.55), encoded by MJBMFKBN_00880.
- glyceraldehyde 3-phosphate(2-) + H2O → D-glyceraldehyde + phosphate in the cytosol. Glyceraldehyde-3-phosphate phosphatase, encoded by MJBMFKBN_03037.
- 2-dehydro-3-deoxy-L-rhamnonate ⇌ (S)-lactaldehyde + pyruvate in the cytosol. 2-keto-3-deoxy-L-rhamnonate aldolase, encoded by MJBMFKBN_02443.
- 2-dehydro-3-deoxy-D-arabinonate ⇌ (Z)-1,2-ethenediol + pyruvate in the cytosol. 2-dehydro-3-deoxy-D-arabinonate Aldolase, encoded by GAP.
- propionyl-CoA(4-) + succinate(2-) → propionate + succinyl-CoA(5-) in the cytosol. Propanoyl-CoA: succinate CoA-transferase (EC 2.8.3.1), encoded by GAP.
- succinyl-CoA(5-) → (S)-methylmalonyl-CoA(5-) in the cytosol. Methylmalonyl-CoA mutase, encoded by MJBMFKBN_01770.
- acetyl-CoA(4-) + maltose ⇌ 1-O-acetylmaltose + coenzyme A(4-) in the cytosol. maltose O-acetyltransferase (EC 2.3.1.79), encoded by MJBMFKBN_04447.
- acetyl-CoA(4-) + D-glucopyranose ⇌ 6-O-acetyl-beta-D-glucose + coenzyme A(4-) in the cytosol. D-glucose O-acetyltransferase (EC 2.3.1.79), encoded by MJBMFKBN_04447.
- 2-oxobutanoate + coenzyme A(4-) → formate + propionyl-CoA(4-) in the cytosol. 2-Oxobutanoate formate lyase (EC 2.3.1, 2.3.1.54), encoded by (MJBMFKBN_03969 and MJBMFKBN_03925 and MJBMFKBN_02136) or (MJBMFKBN_03969 and MJBMFKBN_03925) or (MJBMFKBN_03969 and MJBMFKBN_01465).
- ATP(4-) + coenzyme A(4-) + phenylacetate → adenosine 5'-monophosphate(2-) + phenylacetyl-CoA(4-) + diphosphate(3-) in the cytosol. phenylacetate-CoA ligase (EC 6.2.1.30), encoded by GAP.
- H2O + phenylacetyl-CoA(4-) → coenzyme A(4-) + hydron + phenylacetate in the cytosol. phenylacetyl-CoA thioesterase, encoded by GAP.
- H2O + NAD(1-) + phenylacetaldehyde ⇌ 2 hydron + NADH(2-) + phenylacetate in the cytosol. aldehyde dehydrogenase (phenylacetaldehyde, NAD) (EC 1.2.1.39, 1.2.1.5), encoded by GAP.
- curcumin + hydron + NADPH(4-) → dihydrocurcumin + NADP(3-) in the cytosol. NADPH-dependent curcumin reductase, encoded by GAP.
- dihydrocurcumin + hydron + NADPH(4-) → NADP(3-) + tetrahydrocurcumin in the cytosol. NADPH-dependent dihydrocurcumin reductase, encoded by GAP.
- hydron + NADH(2-) + 3-sulfolactaldehyde(1-) → 3-sulfopropanediol(1-) + NAD(1-) in the cytosol. 3-sulfolactaldehyde reductase, encoded by GAP.
- (R)-malate(2-) + NAD(1-) → CO2 + NADH(2-) + pyruvate in the cytosol. malate decarboxylating oxidoreductase (decarboxylating) (EC 1.1.1.83), encoded by GAP.
- 3-hydroxypropanal + H2O + NAD(1-) → 3-hydroxypropionate + 2 hydron + NADH(2-) in the cytosol. 3-Hydroxypropanal Dehydrogenase, encoded by GAP.
- myo-inositol + dioxygen ⇌ D-glucopyranuronate + H2O + hydron in the cytosol. myo-Inositol:oxygen oxidoreductase (EC 1.13.99.1), encoded by GAP.
- hydron + NADPH(4-) + dioxygen + phenylacetyl-CoA(4-) → H2O + NADP(3-) + 2-(1,2-epoxy-1,2-dihydrophenyl)acetyl-CoA(4-) in the cytosol. ring 1,2-phenylacetyl-CoA epoxidase (NADPH), encoded by GAP.
- 2-(1,2-epoxy-1,2-dihydrophenyl)acetyl-CoA(4-) ⇌ 2-oxepin-2(3H)-ylideneacetyl-CoA(4-) in the cytosol. ring 1,2-epoxyphenylacetyl-CoA isomerase (oxepin-CoA forming), encoded by GAP.
- acetoacetate + acetyl-CoA(4-) → acetoacetyl-CoA(4-) + acetate in the cytosol. acetyl-CoA:acetoacetyl-CoA transferase (EC 2.8.3.8, 2.8.3.9), encoded by (MJBMFKBN_02465 and MJBMFKBN_02466) or MJBMFKBN_03072.
- acetyl-CoA(4-) + hexanoate → acetate + hexanoyl-CoA(4-) in the cytosol. Acetyl-CoA:hexanoate-CoA transferase (EC 2.8.3.8), encoded by MJBMFKBN_02465 and MJBMFKBN_02466.
- H2O + 2-hydroxy-6-oxonona-2,4,7-trienedioate → fumarate(2-) + hydron + 2-oxopent-4-enoate in the cytosol. 2-hydroxy-6-ketononotrienedioate hydrolase (EC 3.7.1.14), encoded by MJBMFKBN_04545.
- H2O + 2-oxopent-4-enoate → (S)-4-hydroxy-2-oxopentanoate in the cytosol. 2-oxopent-4-enoate hydratase (EC 4.2.1.80), encoded by MJBMFKBN_04544.
- (S)-4-hydroxy-2-oxopentanoate → acetaldehyde + pyruvate in the cytosol. 4-hydroxy-2-oxopentanoate aldolase (EC 4.1.2, 4.1.2.n4, 4.1.3.39), encoded by MJBMFKBN_04542.
- H2O + 2-hydroxy-6-oxonona-2,4-dienedioate → hydron + 2-oxopent-4-enoate + succinate(2-) in the cytosol. 2-hydroxy-6-ketonona-2,4-dienedioic acid hydrolase (EC 3.7.1.14), encoded by MJBMFKBN_04545.
- aldehydo-D-galacturonate ⇌ D-tagaturonate in the cytosol. glucuronate isomerase (D-galacturonate) (EC 5.3.1.12), encoded by MJBMFKBN_01488.
- H2O + alpha,alpha-trehalose 6-phosphate(2-) → D-glucopyranose 6-phosphate(2-) + D-glucopyranose in the cytosol. trehalose-6-phosphate hydrolase (EC 3.2.1.122, 3.2.1.93), encoded by MJBMFKBN_00269.
- fructoselysine 6-phosphate(1-) + H2O ⇌ D-glucopyranose 6-phosphate(2-) + L-lysinium(1+) in the cytosol. Fructoselysine phosphate deglycase, encoded by GAP.
- H2O + alpha,alpha-trehalose 6-phosphate(2-) → phosphate + alpha,alpha-trehalose in the cytosol. trehalose-phosphatase (EC 3.1.3.12), encoded by MJBMFKBN_02873.
- H2O + alpha,alpha-trehalose → 2 D-glucopyranose in the cytosol. alpha,alpha-trehalase (EC 3.2.1.28), encoded by MJBMFKBN_01065.
- UDP-alpha-D-glucose(2-) ⇌ UDP-alpha-D-galactose(2-) in the cytosol. UDPglucose 4-epimerase (EC 5.1.3.2), encoded by MJBMFKBN_04161.
- ATP(4-) + D-mannopyranose → ADP(3-) + hydron + alpha-D-mannose 6-phosphate(2-) in the cytosol. hexokinase (D-mannose:ATP) (EC 2.7.1.1, 2.7.1.7), no gene assigned.
- H2O + alpha-D-mannose 6-phosphate(2-) → D-mannopyranose + phosphate in the cytosol. mannose 6-phosphate phosphatase, encoded by MJBMFKBN_04099 or MJBMFKBN_03037 or MJBMFKBN_00876 or MJBMFKBN_00750.
- alpha-D-mannose 1-phosphate(2-) ⇌ alpha-D-mannose 6-phosphate(2-) in the cytosol. phosphomannomutase (EC 5.4.2.8), encoded by GAP.
- ATP(4-) + L-ribulose → ADP(3-) + hydron + L-ribulose 5-phosphate(2-) in the cytosol. L-ribulokinase (L-ribulose) (EC 2.7.1.16), encoded by MJBMFKBN_04813.
- 2-dehydro-3-deoxy-D-gluconate + ATP(4-) → 2-dehydro-3-deoxy-6-phosphonato-D-gluconate(3-) + ADP(3-) + hydron in the cytosol. 2-dehydro-3-deoxygluconokinase (EC 2.7.1.178, 2.7.1.45), encoded by MJBMFKBN_01058.
- ATP(4-) + beta-D-fructofuranose 1-phosphate(2-) → ADP(3-) + beta-D-fructofuranose 1,6-bisphosphate(4-) + hydron in the cytosol. fructose-1-phosphate kinase (EC 2.7.1.56), encoded by MJBMFKBN_02521.
- ATP(4-) + L-fuculose → ADP(3-) + L-fuculose 1-phosphate(2-) + hydron in the cytosol. L-fuculokinase (EC 2.7.1.51), encoded by MJBMFKBN_01897.
- N-acetyl-D-mannosamine + ATP(4-) → N-acetyl-D-mannopyranosamine 6-phosphate(2-) + ADP(3-) + hydron in the cytosol. N-acetyl-D-mannosamine kinase (EC 2.7.1.60), encoded by MJBMFKBN_01371.
- N-acetyl-D-mannopyranosamine 6-phosphate(2-) ⇌ N-acetyl-D-glucosamine 6-phosphate(2-) in the cytosol. N-acetylmannosamine 6-phosphate epimerase (EC 5.1.3.9), encoded by MJBMFKBN_01370.
- N-acetyl-D-glucosamine 6-phosphate(2-) + H2O → acetate + alpha-D-glucosamine 6-phosphate(1-) in the cytosol. N-acetylglucosamine-6-phosphate deacetylase (EC 3.5.1.25), encoded by MJBMFKBN_04251.
- alpha-D-glucosamine 6-phosphate(1-) + H2O → beta-D-fructofuranose 6-phosphate(2-) + ammonium in the cytosol. glucosamine-6-phosphate deaminase (EC 3.5.99.6), encoded by MJBMFKBN_04250.
- 2-dehydro-3-deoxy-D-galactonate + ATP(4-) → 6-phosphonato-2-dehydro-3-deoxy-D-galactate(3-) + ADP(3-) + hydron in the cytosol. 2-dehydro-3-deoxygalactonokinase (EC 2.7.1.178, 2.7.1.58), encoded by MJBMFKBN_00727.
- ATP(4-) + alpha-D-ribose 1-phosphate(2-) → ADP(3-) + hydron + alpha-D-ribose 1,5-bisphosphate(4-) in the cytosol. ribose 1-phosphokinase, no gene assigned.
- ATP(4-) + alpha-D-ribose 1,5-bisphosphate(4-) → ADP(3-) + 5-O-phosphonato-alpha-D-ribofuranosyl diphosphate(5-) in the cytosol. ribose-1,5-bisphosphokinase (EC 2.7.4.23), encoded by MJBMFKBN_00431.
- aldehydo-D-allose + ATP(4-) → ADP(3-) + D-allose 6-phosphate(2-) + hydron in the cytosol. Allose kinase (EC 2.7.1.55), encoded by MJBMFKBN_00441.
- D-allose 6-phosphate(2-) ⇌ D-psicose 6-phosphate(2-) in the cytosol. Allose 6-phosphate isomerase (EC 5.3.1.6), encoded by MJBMFKBN_00435.
- ATP(4-) + L-rhamnulose → ADP(3-) + hydron + L-rhamnulose 1-phosphate(2-) in the cytosol. rhamnulokinase (EC 2.7.1.5), encoded by MJBMFKBN_00654.
- ATP(4-) + L-xylulose → ADP(3-) + hydron + L-xylulose 5-phosphate(2-) in the cytosol. L-xylulokinase (EC 2.7.1.53), encoded by MJBMFKBN_04813 or MJBMFKBN_00998.
- ATP(4-) + methylphosphonate(1-) → adenine + alpha-D-ribose 1-methylphosphonate 5-triphosphate(5-) in the cytosol. ?-D-ribose 1-methylphosphonate 5-triphosphate synthase, encoded by MJBMFKBN_00429 and MJBMFKBN_00425 and MJBMFKBN_00426 and MJBMFKBN_00424.
- H2O + alpha-D-ribose 1-methylphosphonate 5-triphosphate(5-) → hydron + diphosphate(3-) + alpha-D-ribose 1-methylphosphonate 5-phosphate(3-) in the cytosol. RPnTP hydrolase, encoded by MJBMFKBN_00430.
- alpha-D-ribose 1-methylphosphonate 5-phosphate(3-) → methane + 5-phosphonato-alpha-D-ribose cyclic-1,2-phosphate(3-) in the cytosol. carbon-phosphorous lyase, encoded by MJBMFKBN_00427.
- H2O + 5-phosphonato-alpha-D-ribose cyclic-1,2-phosphate(3-) → hydron + alpha-D-ribose 1,5-bisphosphate(4-) in the cytosol. 5-phospho-?-D-ribosyl 1,2-cyclic phosphate phosphodiesterase, encoded by MJBMFKBN_00433.
- ATP(4-) + fructosyllysine(1+) → ADP(3-) + fructoselysine 6-phosphate(1-) + hydron in the cytosol. Fructoselysine Kinase, encoded by GAP.
- ATP(4-) + 6-deoxy-6-sulfo-D-fructofuranose(1-) → ADP(3-) + hydron + 6-deoxy-6-sulfo-D-fructofuranose 1-phosphate(3-) in the cytosol. 6-deoxy-6-sulfofructose kinase, encoded by MJBMFKBN_00685.
- 6-deoxy-6-sulfo-D-fructofuranose 1-phosphate(3-) → glycerone phosphate(2-) + 3-sulfolactaldehyde(1-) in the cytosol. 6-deoxy-6-sulfofructose-1-phosphate aldolase, encoded by GAP.
- D-ribulose 5-phosphate(2-) ⇌ aldehydo-D-arabinose 5-phosphate(2-) in the cytosol. arabinose-5-phosphate isomerase (EC 5.3.1.13), encoded by MJBMFKBN_01389 or MJBMFKBN_01992 or MJBMFKBN_01637.
- L-rhamnopyranose ⇌ L-rhamnulose in the cytosol. L-rhamnose isomerase (EC 5.3.1.14), encoded by MJBMFKBN_00655.
- L-tartrate(2-) → H2O + oxaloacetate(2-) in the cytosol. L(+)-tartrate dehydratase (EC 4.2.1.32), encoded by MJBMFKBN_01518 and MJBMFKBN_01519.
- D-mannonate → 2-dehydro-3-deoxy-D-gluconate + H2O in the cytosol. D-mannonate hydrolyase (EC 4.2.1.8), encoded by MJBMFKBN_00157.
- D-altronate → 2-dehydro-3-deoxy-D-gluconate + H2O in the cytosol. altronate hydrolase (EC 4.2.1.7), encoded by MJBMFKBN_04206.
- H2O + lactose → alpha-D-galactose + D-glucopyranose in the cytosol. b-galactosidase (EC 3.2.1.108, 3.2.1.23), encoded by MJBMFKBN_04550.
- D-xylopyranose ⇌ D-xylulose in the cytosol. xylose isomerase (EC 5.3.1.5), encoded by MJBMFKBN_01014.
- 2-phosphonatoglycolate(3-) + H2O → glycolate + phosphate in the cytosol. Phosphoglycolate phosphatase (EC 3.1.3.18), encoded by MJBMFKBN_01208.
- glycolate + ubiquinone-8 → glyoxylate + ubiquinol-8 in the cytosol. Glycolate oxidase, encoded by MJBMFKBN_01618 and MJBMFKBN_01619 and MJBMFKBN_01620.
- glycolate + menaquinone-8 → glyoxylate + menaquinol-8 in the cytosol. Glycolate oxidase, encoded by MJBMFKBN_01618 and MJBMFKBN_01619 and MJBMFKBN_01620.
- 2-demethylmenaquinone-8 + glycolate → 2-demethylmenaquinol-8 + glyoxylate in the cytosol. Glycolate oxidase, encoded by MJBMFKBN_01618 and MJBMFKBN_01619 and MJBMFKBN_01620.
- adenosine + H2O → adenine + D-ribofuranose in the cytosol. adenosine hydrolase (EC 3.2.2.1, 3.2.2.7, 3.2.2.8), encoded by MJBMFKBN_04848.
- aldehydo-L-arabinose ⇌ L-ribulose in the cytosol. L-arabinose isomerase (EC 5.3.1.4, 5.3.1.5), encoded by MJBMFKBN_04814.
- alpha-L-fucose ⇌ L-fuculose in the cytosol. L-fucose isomerase (EC 5.3.1.3), encoded by MJBMFKBN_01898.
- H2O + 2-O-(6-phospho-alpha-D-mannosyl)-D-glycerate → D-glycerate + alpha-D-mannose 6-phosphate(2-) in the cytosol. 2-O-alpha-mannosyl-6-phosphate-D-glycerate hydrolase (EC 3.2.1.170), encoded by MJBMFKBN_04190.
- N-acetyl-beta-muramate 6-phosphate + H2O → N-acetyl-D-glucosamine 6-phosphate(2-) + (R)-lactate in the cytosol. N-acetylmuramate 6-phosphate hydrolase (EC 4.2.1.126), encoded by MJBMFKBN_02267.
- cytidine + H2O → cytosine + D-ribofuranose in the cytosol. Cytidine hydrolase (EC 3.2.2.3, 3.2.2.8), encoded by MJBMFKBN_02527 or MJBMFKBN_04275 or MJBMFKBN_04848.
- 2-oxoglutarate(2-) + dioxygen + taurine → ammonioacetaldehyde + CO2 + hydron + sulfite + succinate(2-) in the cytosol. Taurine dioxygenase (EC 1.14.11.17), encoded by MJBMFKBN_04533.
- 2-deoxy-alpha-D-ribose 1-phosphate(2-) ⇌ 2-deoxy-D-ribofuranose 5-phosphate(2-) in the cytosol. phosphopentomutase 2 (deoxyribose) (EC 5.4.2.7), encoded by MJBMFKBN_00037.
- 2-deoxy-D-ribofuranose 5-phosphate(2-) → acetaldehyde + glyceraldehyde 3-phosphate(2-) in the cytosol. deoxyribose-phosphate aldolase (EC 4.1.2.4), encoded by MJBMFKBN_00039.
- N-acetyl-beta-neuraminate → N-acetyl-D-mannosamine + pyruvate in the cytosol. N-Acetylneuraminate lyase (EC 4.1.3.3), encoded by MJBMFKBN_01368.
- D-glucarate(2-) → 5-dehydro-4-deoxy-D-glucarate(2-) + H2O in the cytosol. glucarate dehydratase (EC 4.2.1.40), encoded by MJBMFKBN_01912 or MJBMFKBN_01913.
- 5-dehydro-4-deoxy-D-glucarate(2-) → 2-hydroxy-3-oxopropanoate + pyruvate in the cytosol. 5-dehydro-4-deoxyglucarate aldolase (EC 4.1.2.20), encoded by MJBMFKBN_01458.
- 3-hydroxypyruvate ⇌ 2-hydroxy-3-oxopropanoate in the cytosol. hydroxypyruvate isomerase (EC 5.3.1.22), encoded by GAP.
- arbutin 6-phosphate(2-) + H2O → D-glucopyranose 6-phosphate(2-) + hydroquinone in the cytosol. Arbutin 6-phosphate glucohydrolase (EC 3.2.1.86), encoded by MJBMFKBN_01784 or MJBMFKBN_00853.
- 6 H2O + myo-inositol hexakisphosphate(12-) → myo-inositol + 6 phosphate in the periplasm. Phytase (periplasm), encoded by MJBMFKBN_03799.
- H2O + alpha,alpha-trehalose → 2 D-glucopyranose in the periplasm. alpha,alpha-trehalase (periplasm) (EC 3.2.1.28), encoded by MJBMFKBN_03558.
- L-lyxopyranose → L-xylulose in the cytosol. Lyxose isomerase (EC 5.3.1.-), encoded by MJBMFKBN_00655.
- beta-D-galactose → alpha-D-galactose in the periplasm. aldose-1-epimerase (EC 5.1.3.3), encoded by MJBMFKBN_04164.
- H2O + UDP-alpha-D-galactose(2-) → alpha-D-galactose 1-phosphate(2-) + 2 hydron + uridine 5'-monophosphate(2-) in the periplasm. UDPgalactose pyrophosphohydrolase (EC 3.6.1.45), encoded by MJBMFKBN_04426.
- alpha-D-galactose 1-phosphate(2-) + H2O → alpha-D-galactose + phosphate in the periplasm. D-galactose 1-phosphatase (EC 3.1.3.94), encoded by MJBMFKBN_03787.
- H2O + UDP-N-acetyl-alpha-D-glucosamine(2-) → N-acetyl-alpha-D-glucosamine 1-phosphate(2-) + 2 hydron + uridine 5'-monophosphate(2-) in the periplasm. UDP-N-acetyl-D-glucosamine pyrophosphohydrolase (periplasm) (EC 3.6.1.45), encoded by MJBMFKBN_04426.
- N-acetyl-alpha-D-glucosamine 1-phosphate(2-) + H2O → N-acetyl-D-glucosamine + phosphate in the periplasm. N-acetyl-D-glucosamine 1-phosphatase (periplasm) (EC 3.1.3.10), no gene assigned.
- H2O + UDP-N-acetyl-alpha-D-galactosamine(2-) → N-acetyl-alpha-D-galactosamine 1-phosphate(2-) + 2 hydron + uridine 5'-monophosphate(2-) in the periplasm. UDP-N-acetyl-D-galactosamine pyrophosphohydrolase (periplasm) (EC 3.6.1.45), encoded by MJBMFKBN_04426.
- N-acetyl-alpha-D-galactosamine 1-phosphate(2-) + H2O → N-acetyl-alpha-D-galactosamine + phosphate in the periplasm. N-acetyl-D-galactosamine 1-phosphatase (periplasm) (EC 3.1.3.10), no gene assigned.
- H2O + UDP-alpha-D-glucuronate(3-) → 1-phosphonato-alpha-D-glucuronate(3-) + 2 hydron + uridine 5'-monophosphate(2-) in the periplasm. UDP-D-glucuronate pyrophosphohydrolase (periplasm), encoded by MJBMFKBN_04426.
- 1-phosphonato-alpha-D-glucuronate(3-) + H2O → D-glucopyranuronate + phosphate in the periplasm. Glucuronate 1-phosphate phosphatase (periplasm), no gene assigned.
- H2O + lactose → alpha-D-galactose + D-glucopyranose in the periplasm. b-galactosidase (EC 3.2.1.108, 3.2.1.23), encoded by MJBMFKBN_02555.
- D-arabinopyranose ⇌ D-ribulose in the cytosol. L-fucose isomerase (EC 5.3.1.3), encoded by MJBMFKBN_01898.
- H2O + D-ribofuranose 5-phosphate(2-) → phosphate + D-ribofuranose in the periplasm. ribose 5-phosphate phosphatase, encoded by MJBMFKBN_00479 or MJBMFKBN_04521.
- H2O + uridine → D-ribofuranose + uracil in the cytosol. Uridine hydrolase (EC 3.2.2.3), encoded by MJBMFKBN_02527 or MJBMFKBN_04275 or MJBMFKBN_04848.
- galactarate(2-) → 5-dehydro-4-deoxy-D-glucarate(2-) + H2O in the cytosol. galactarate dehydratase (EC 4.2.1.42), encoded by MJBMFKBN_01456.
- glycerol 2-phosphate(2-) + H2O → glycerol + phosphate in the periplasm. glycerol 2-phosphate phosphatase (periplasmic) (EC 3.1.3.19), encoded by MJBMFKBN_00479 or MJBMFKBN_04521.
- H2O + UDP-alpha-D-glucose(2-) → D-glucopyranose 1-phosphate(2-) + 2 hydron + uridine 5'-monophosphate(2-) in the periplasm. UDPglucose pyrophosphohydrolase (EC 3.6.1.45, 3.6.1.8, 3.6.1.9), encoded by MJBMFKBN_04426.
- D-galactonate → 2-dehydro-3-deoxy-D-galactonate + H2O in the cytosol. galactonate dehydratase (EC 4.2.1.140, 4.2.1.6), encoded by MJBMFKBN_00881.
- 2-deoxy-D-glucopyranose 6-phosphate(2-) + H2O → 2-deoxy-D-glucopyranose + phosphate in the cytosol. 2-deoxyglucose-6-phosphatase (EC 3.1.3.68), encoded by MJBMFKBN_00750 or MJBMFKBN_03037 or MJBMFKBN_02396 or MJBMFKBN_04459.
- 6-phosphonato-beta-D-glucosyl-(1->4)-D-glucose(2-) + H2O → D-glucopyranose 6-phosphate(2-) + D-glucopyranose in the cytosol. 6-phospho-beta-glucosidase, encoded by MJBMFKBN_03031 or MJBMFKBN_00853.
- D-tartrate(2-) → H2O + oxaloacetate(2-) in the cytosol. D(-)-tartrate dehydratase (EC 4.2.1.81), encoded by MJBMFKBN_00402.
- c-di-GMP(2-) + H2O → pGpG(3-) + hydron in the cytosol. cyclic bis(3->5')diguanylate phosphodiesterase, encoded by MJBMFKBN_02212 or MJBMFKBN_03235 or MJBMFKBN_01059 or MJBMFKBN_03363 or MJBMFKBN_04572.
- 6-phosphonatooxy-D-gluconate + H2O → D-gluconate + phosphate in the cytosol. Phosphogluconate phosphatase, encoded by MJBMFKBN_00859 or MJBMFKBN_02011.
- glycerol 2-phosphate(2-) + H2O → glycerol + phosphate in the cytosol. glycerol-2-phosphate phosphatase (EC 3.1.3.19), encoded by MJBMFKBN_02178.
- 2,2'-dithiodiethanol + 2 glutathionate(1-) → glutathione disulfide(2-) + 2 mercaptoethanol in the cytosol. 2-hydroxyethyldisulfide reductase, encoded by MJBMFKBN_01601 or MJBMFKBN_02387.
- D-5-phenylhydantoin + H2O → N-carbamoyl-D-phenylglycine in the cytosol. phenylhydantoinase, encoded by MJBMFKBN_01812.
- diacetylchitobiose-6'-phosphate(2-) + H2O → acetate + N'-monoacetylchitobiose-6'-phosphate(1-) in the cytosol. chito-oligosaccharide mono-deacetylase, encoded by MJBMFKBN_03032.
- H2O + N'-monoacetylchitobiose-6'-phosphate(1-) → N-acetyl-D-glucosamine 6-phosphate(2-) + 2-ammonio-2-deoxy-D-glucopyranose in the cytosol. monoacetylchitobiose-6-phosphate hydrolase, encoded by MJBMFKBN_03031.
- D-erythrose 4-phosphate(2-) + H2O → D-erythrose + phosphate in the cytosol. erythrose-4-phosphate phosphatase, encoded by MJBMFKBN_04099 or MJBMFKBN_02396 or MJBMFKBN_02011 or MJBMFKBN_00750 or MJBMFKBN_03037.
- H2O + D-ribulose 5-phosphate(2-) → phosphate + D-ribulose in the cytosol. Ribulose-5-Phosphate Phosphatase, encoded by MJBMFKBN_02396.
- 3-phosphonatooxypyruvate(3-) + H2O → 3-hydroxypyruvate + phosphate in the cytosol. 3-phosphohydroxypyruvate phosphatase, encoded by MJBMFKBN_02958.
- L-rhamnonate ⇌ H2O + 2-dehydro-3-deoxy-L-rhamnonate in the cytosol. L-rhamnonate dehydratase, encoded by MJBMFKBN_02441.
- beta-D-fructofuranose 1-phosphate(2-) + H2O → beta-D-fructofuranose + phosphate in the cytosol. D-fructose 1-phosphate phosphatase, encoded by MJBMFKBN_02011 or MJBMFKBN_02396 or MJBMFKBN_04099 or MJBMFKBN_00876.
- psicosyllysine(1+) ⇌ fructosyllysine(1+) in the cytosol. fructoselysine 3-epimerase, encoded by GAP.
- D-xylonate ⇌ 2-dehydro-3-deoxy-D-arabinonate + H2O in the cytosol. D-xylonate dehydratase, encoded by GAP.
- 3,4-dihydroxyphenylacetyl-CoA(4-) + H2O → (3,4-dihydroxyphenyl)acetate + coenzyme A(4-) + hydron in the cytosol. hydroxyphenylacetyl-CoA thioesterase, encoded by GAP.
- H2O + 3-(alpha-D-6-sulfoquinovosyl)-sn-glycerol(1-) → glycerol + 6-sulfo-alpha-D-quinovose(1-) in the cytosol. sulfoquinovosidase, encoded by GAP.
- 6-sulfo-alpha-D-quinovose(1-) → 6-deoxy-6-sulfo-D-fructofuranose(1-) in the cytosol. sulfoquinovose isomerase, encoded by GAP.

Subsystem: Alternate Carbon Metabolism